AGORA2 Bacillus wiedmannii MM3: Miscellaneous
Organism: Bacillus wiedmannii MM3
20 reactions and 54 genes.

reaction | equation | compartment | EC | gene rule | PMID
AAMNAOR: alpha-amino acid:NADP+ oxidoreductase (deaminating) | alpha-Amino acid + H2O + NADP+ ⇌ 2-Oxocarboxylate + NADPH + Ammonium | cytosol | - | BCERE0006_RS19605 or WP_000171360.1 | -
LAAOR: L-amino-aicd:NAD+ oxidoreductase (deaminating) | H2O + L-2-Amino acid + NAD+ ⇌ 2-Oxocarboxylate + NADH + Ammonium | cytosol | - | BCERE0006_RS19605 or WP_000171360.1 | -
OACL: 2-Oxo-acid carboxy-lyase | 2-Oxocarboxylate + H+ ⇌ Aldehyde + CO2 | cytosol | - | BCERE0006_RS11325 | -
POHNADOR: primary_alcohol:NAD+ oxidoreductase | Primary alcohol + NAD+ ⇌ Aldehyde + H+ + NADH | cytosol | - | WP_000437353.1 or WP_001158511.1 or WP_000546079.1 or WP_000865795.1 or BCERE0006_RS10435 or BCERE0006_RS12900 or WP_000644613.1 or BCERE0006_RS20685 | -
PYRAT: D-Amino acid:pyruvate aminotransferase | D-Amino acid + H+ + Pyruvate ⇌ 2-Oxocarboxylate + D-alanine | cytosol | - | WP_000648369.1 or WP_002008975.1 | -
AAPAT: ADP:alpha-D-aldose-1-phosphate adenylyltransferase | ADP + beta-L-Aldose 1-phosphate ⇌ ADP-aldose + phosphate | cytosol | - | WP_001097415.1 | -
AMDH: Amide hydrolase | Amide + H2O ⇌ R total + Ammonium | cytosol | - | (WP_000436669.1 or WP_001071205.1 or BCERE0006_RS02195 or BCERE0006_RS10575) or (WP_033662692.1 or BCERE0006_RS11235 or WP_000285205.1) or (BCERE0006_RS15445 or BCERE0006_RS12435 or WP_000346262.1 or BCERE0006_RS13905 or WP_000768707.1 or WP_000407059.1) | -
CSDPGS: cyclic 2,3-diphosphoglycerate synthase | 2,3-bisphosphonato-D-glycerate(5-) + ATP + H+ ⇌ ADP + Cyclic 2,3-bisphospho-D-glycerate + phosphate | cytosol | - | WP_000488386.1 or BCERE0006_RS00405 | -
DORNTPOR: 2-Deoxyribonucleoside triphosphate:oxydized-thioredoxin 2-oxidoreductase | 2-Deoxyribonucleoside triphosphate + H2O + Oxidized thioredoxin ⇌ Ribonucleoside triphosphate + Reduced thioredoxin | cytosol | - | WP_000941749.1 | -
GLYALDPP: D-Glyceraldehyde 3-phosphate phosphatase | L-arginine + Glyceraldehyde 3-phosphate ⇌ H+ + L-N2-(2-Carboxyethyl)arginine + phosphate | cytosol | - | WP_000413259.1 or BCERE0006_RS24915 or BCERE0006_RS25465 or WP_000411269.1 | -
H2CO3D: Carboxylic Acid Dissociation | CO2 + H2O ⇌ H+ + Bicarbonate | cytosol | 4.2.1.1 | BCERE0006_RS23150 or BCERE0006_RS24070 or WP_000926491.1 or WP_000838167.1 | -
HMR_9492: Peptidylproline Cis-Trans-Isomerase | Peptidylproline-(Omega=0) ⇌ Peptidylproline-(Omega=180) | cytosol | 5.2.1.8 | WP_000710043.1 or WP_000739690.1 or WP_001214189.1 | -
HMR_9520: S-Adenosyl-L-Methionine:tRNA Guanine N7-Methyltransferase; | tRNA-Containing-N7-Methylguanine + S-Adenosyl-L-homocysteine + H+ ⇌ tRNA-Guanine + S-Adenosyl-L-methionine | cytosol | 2.1.1.33 | WP_000241635.1 | -
OHNADOR: alcohol:NAD+ oxidoreductase | 2-Hydroxymethylnaphthalene + NAD+ ⇌ 2-Naphthaldehyde + H+ + NADH | cytosol | - | WP_000437353.1 or WP_001158511.1 or WP_000546079.1 or WP_000865795.1 or BCERE0006_RS10435 or BCERE0006_RS12900 or WP_000644613.1 or BCERE0006_RS20685 | -
OHOR: alcohol:NAD+ oxidoreductase | 1-Hydroxymethylnaphthalene + NAD+ ⇌ 1-Naphthaldehyde + H+ + NADH | cytosol | - | BCERE0006_RS20685 or WP_000644613.1 or BCERE0006_RS12900 or BCERE0006_RS10435 or WP_000865795.1 or WP_000546079.1 or WP_001158511.1 or WP_000437353.1 | -
PPH: [Acetyl-CoA carboxylase] phosphate phosphohydrolase | [Acetyl-CoA carboxylase] phosphate + H2O ⇌ [Acetyl-CoA carboxylase] + H+ + phosphate | cytosol | - | WP_000437811.1 or WP_000832349.1 | -
PRDX: Peroxidase (Multiple Substrates) | Hydrogen peroxide + methanol → formaldehyde + 2 H2O | cytosol | 1.11.1.21, 1.11.1.6, 1.11.1.7 | WP_000344199.1 or BCERE0006_RS23260 or WP_000500333.1 or WP_001069188.1 or BCERE0006_RS05245 or BCERE0006_RS03910 or BCERE0006_RS14080 | -
SOHOR: Secondary_alcohol:NAD+ oxidoreductase | Secondary alcohol + NAD+ ⇌ H+ + Ketone + NADH | cytosol | - | WP_000437353.1 or WP_001158511.1 or WP_000546079.1 or WP_000865795.1 or BCERE0006_RS10435 or BCERE0006_RS12900 or WP_000644613.1 or BCERE0006_RS20685 | -
r0610: CTP:D-Tagatose 6-Phosphate 1-Phosphotransferase | D-tagatofuranose 6-phosphate(2-) + CTP ⇌ D-tagatofuranose 1,6-bisphosphate(4-) + CDP + H+ | cytosol | - | WP_000148207.1 or BCERE0006_RS00050 or BCERE0006_RS00045 | -
r0611: ITP:D-Tagatose 6-Phosphate 1-Phosphotransferase | D-tagatofuranose 6-phosphate(2-) + ITP(3-) ⇌ D-tagatofuranose 1,6-bisphosphate(4-) + H+ + IDP(3-) | cytosol | - | BCERE0006_RS00050 or BCERE0006_RS00045 or WP_000148207.1 | -